# Nitrogen cycle - Monoraphidium neglectum
KEGG pathway mng01310
Organism: Monoraphidium neglectum (Eukaryotes > Plants > Green algae > Chlorophyceae)
The steps and any description are KEGG's general ones. This genome's genes are matched to them by orthology.
Class: Pathway map

This map is essentially the same as map00910 Nitrogen metabolism, but an emphasis here is how chemical compounds are transformed as a biogeochemical cycle and how different microorganisms are involved in specific transformation processes represented by KEGG module M numbers. They include: nitrogen fixation of converting atmospheric nitrogen to ammonia by diazotrophs, such as Rhizobium and Klebsiella, nitrification or oxidation of ammonia to nitrite and nitrate by denitrifying bacteria, such as Nitrosospira, denitrification or reduction of nitrate ultimately to molecular nitrogen by denitrifying bacteria, such as Pseudomonas, dissimilatory nitrate reduction from nitrate to ammonia by many bacteria including Enterobacteria, and annamox or anaerobic ammonium oxidation for conversion of nitrite and ammonium ion directly to molecular nitrogen by certain Planctomycetota. In the nitrogen cycle, eukaryotes are involved only in the energy-consuming assimilatory nitrate reduction. More details of organism groups responsible for each transformation step can be viewed from Taxonomy mapping.

Assimilatory nitrate reduction, nitrate => ammonia (module M00531, complete in this genome):
(1) Nitrate => Nitrite. Nitrite + NAD+ + H2O <=> Nitrate + NADH + H+ (R00794, EC 1.7.1.1, 1.7.1.2). Catalysed by nitrate reductase (NAD(P)H): MNEG_1964. Alternatively: Nitrite + NADP+ + H2O <=> Nitrate + NADPH + H+ (R00796, EC 1.7.1.2, 1.7.1.3). Catalysed by nitrate reductase (NAD(P)H): MNEG_1964.
(2) Nitrite => Ammonia. Ammonia + 2 H2O + 6 Oxidized ferredoxin <=> Nitrite + 6 Reduced ferredoxin + 6 H+ (R00790, EC 1.7.7.1). Catalysed by ferredoxin-nitrite reductase: MNEG_12515.

Modules complete in this genome:
  Assimilatory nitrate reduction, nitrate => ammonia (M00531)
